urea cycle in an organism or community that the file does not name
Subsystem of Core_model_1_0_0_alpha (Subasree514/Flux_Simulations), a genome-scale metabolic model of an organism or community that the file does not name. It holds 5 reactions.

1. ARGINASE-RXN:Arginase, EC 3.5.3.1
   L-Arginine + H2O -> L-ORNITHINE + Urea  (mitochondrion)

2. RXN-13202:carbamoyl-phosphate synthetase I, EC 6.3.4.16
   2 ATP + H2O + CARBON-DIOXIDE + NH3 -> Pi + 2 ADP + 3 H+ + CARBAMOYL-P  (plastid)

3. ORNCARBAMTRANSFER-RXN:Ornithine carbamoyltransferase, EC 2.1.3.3
   L-ORNITHINE + CARBAMOYL-P <-> H+ + Pi + L-CITRULLINE  (plastid)

4. ARGSUCCINSYN-RXN:argininosuccinate synthetase, EC 6.3.4.5
   L-ASPARTATE + ATP + L-CITRULLINE -> PPi + H+ + AMP + L-ARGININO-SUCCINATE  (plastid)

5. ARGSUCCINLYA-RXN:Argininosuccinate lyase, EC 4.3.2.1
   L-ARGININO-SUCCINATE -> L-Arginine + Fumarate  (plastid)